Pyrimidine metabolism in Yarrowia lipolytica
Subsystem of Genome-scale model of Yarrowia lipolytica W29 (yhong075-sketch/iyali26_gem), a genome-scale metabolic model of Yarrowia lipolytica. It holds 64 reactions and 30 genes.

- H2O + CMP -> phosphate + cytidine in the cytoplasm. 5'-nucleotidase (CMP) (EC 3.1.3.5, 3.1.3.-, 3.1.3.2, 3.1.3.91), encoded by YALI1_F34187g [YALI1F34187g]. Rhea 29367, 29368; KEGG R00511; MetaNetX MNXR188531.
- H2O + cytidine -> ammonium + uridine in the cytoplasm. cytidine deaminase (EC 3.5.4.5), encoded by YALI1_D21023g [YALI1D21023g]. Rhea 16069, 16070; KEGG R01878; MetaNetX MNXR190856.
- ATP + uridine -> ADP + UMP in the cytoplasm. uridine kinase (ATP:uridine) (EC 2.7.1.48), encoded by YALI1_E36477g [YALI1E36477g]. Rhea 16825, 16826; KEGG R00964; MetaNetX MNXR188986.
- H2O + UMP -> phosphate + uridine in the cytoplasm. 5'-nucleotidase (UMP) (EC 3.1.3.5, 3.1.3.-, 3.1.3.2, 3.1.3.91), encoded by YALI1_F34187g [YALI1F34187g]. Rhea 29359, 29360; KEGG R00963; MetaNetX MNXR188529.
- uridine + GTP -> UMP + GDP in the cytoplasm. uridine kinase (GTP:uridine) (EC 2.7.1.48), encoded by YALI1_E36477g [YALI1E36477g]. Rhea 27650, 27651; KEGG R00968; MetaNetX MNXR188988.
- ATP + UMP <-> UDP + ADP in the cytoplasm. UMP kinase (EC 2.7.4.14, 2.7.4.22, 2.7.4.4), encoded by YALI1_F12969g [YALI1F12969g]. Rhea 24400, 24401; KEGG R00158; MetaNetX MNXR188974.
- uridine + UTP <-> UDP + UMP in the cytoplasm. UTP:uridine 5'-phosphotransferase (EC 2.7.1.48), encoded by YALI1_E36477g [YALI1E36477g]. MetaNetX MNXR189008.
- uridine + ITP <-> UMP + IDP in the cytoplasm. ITP:uridine 5'-phosphotransferase (EC 2.7.1.48), encoded by YALI1_E36477g [YALI1E36477g]. MetaNetX MNXR189906.
- uridine + dATP <-> UMP + dADP in the cytoplasm. dATP:uridine 5'-phosphotransferase (EC 2.7.1.48), encoded by YALI1_E36477g [YALI1E36477g]. MetaNetX MNXR190884.
- uridine + dGTP <-> UMP + dGDP in the cytoplasm. dGTP:uridine 5'-phosphotransferase (EC 2.7.1.48), encoded by YALI1_E36477g [YALI1E36477g]. MetaNetX MNXR190906.
- uridine + dTTP <-> UMP + dTDP in the cytoplasm. dTTP:uridine 5'-phosphotransferase (EC 2.7.1.48), encoded by YALI1_E36477g [YALI1E36477g]. MetaNetX MNXR190950.
- uridine + dCTP <-> UMP + dCDP in the cytoplasm. dCTP:uridine 5'-phosphotransferase (EC 2.7.1.48), encoded by YALI1_E36477g [YALI1E36477g]. MetaNetX MNXR190896.
- uridine + dUTP <-> UMP + dUDP in the cytoplasm. dUTP:uridine 5'-phosphotransferase (EC 2.7.1.48), encoded by YALI1_E36477g [YALI1E36477g]. MetaNetX MNXR190954.
- ATP + dUDP <-> ADP + dUTP in the cytoplasm. nucleoside diphosphate kinase (EC 2.7.4.6), encoded by YALI1_F12874g [YALI1F12874g]. Rhea 28582, 28583; KEGG R02331; MetaNetX MNXR101938.
- H2O + dUTP -> diphosphate + dUMP in the cytoplasm. dUTP diphosphatase (EC 3.6.1.23), encoded by COBRAProtein295 [YALI1F25908g]. Rhea 10248, 10249; KEGG R02100; MetaNetX MNXR97822.
- H2O + dCMP <-> ammonium + dUMP in the cytoplasm. dCMP deaminase (EC 3.5.4.12), encoded by YALI1_C32031g [YALI1C32031g]. Rhea 22924, 22925; KEGG R01663; MetaNetX MNXR155691.
- 5,10-methylenetetrahydrofolate + dUMP -> dihydrofolic acid + dTMP + 2 H+_p+1 in the cytoplasm. thymidylate synthase (EC 2.1.1.45), encoded by YALI1_C15297g [YALI1C15297g]. MetaNetX MNXR180523.
- diphosphate + orotidine 5'-(dihydrogen phosphate) <-> PRPP + orotate + 2 H+_p+1 in the cytoplasm. orotate phosphoribosyltransferase (EC 2.4.2.10), encoded by COBRAProtein546 [YALI1F28485g]. MetaNetX MNXR180515.
- 3 H+_p+1 + orotidine 5'-(dihydrogen phosphate) -> CO2 + UMP in the cytoplasm. orotidine-5'-phosphate decarboxylase (EC 4.1.1.23), no gene assigned. Rhea 11596, 11597; KEGG R00965; MetaNetX MNXR188594.
- H+_p+1 + NADPH + TRX1-disulphide -> NADP(+)_C21H28N7O17P3 + TRX1 in the cytoplasm. thioredoxin reductase (NADPH) (EC 1.8.1.9), encoded by COBRAProtein640 [YALI1D35735g] and YALI1_F02309g [YALI1F02309g]. MetaNetX MNXR146526.
- CTP + TRX1 -> H2O + dCTP + TRX1-disulphide in the cytoplasm. ribonucleoside-triphosphate reductase (CTP) (EC 1.17.4.2), encoded by YALI1_F02309g [YALI1F02309g].
- H2O + dCTP -> ammonium + dUTP in the cytoplasm. dCTP deaminase (EC 3.5.4.12), encoded by YALI1_C32031g [YALI1C32031g]. Rhea 22680, 22681; KEGG R02325; MetaNetX MNXR155694.
- cytidine + dUTP <-> CMP + dUDP in the cytoplasm. dUTP:cytidine 5'-phosphotransferase (EC 2.7.1.48), encoded by YALI1_E36477g [YALI1E36477g]. MetaNetX MNXR190952.
- ATP + dUMP <-> ADP + dUDP in the cytoplasm. uridylate kinase (dUMP) (EC 2.7.4.9, 2.7.4.13, 2.7.4.14, 2.7.4.4), encoded by YALI1_F12969g [YALI1F12969g]. Rhea 30655, 30656; KEGG R02098; MetaNetX MNXR105160.
- ATP + dCDP <-> ADP + dCTP in the cytoplasm. nucleoside diphosphate kinase (EC 2.7.4.6), encoded by YALI1_F12874g [YALI1F12874g]. Rhea 27678, 27679; KEGG R02326; MetaNetX MNXR101939.
- cytidine + dCTP <-> CMP + dCDP in the cytoplasm. dCTP:cytidine 5'-phosphotransferase (EC 2.7.1.48), encoded by YALI1_E36477g [YALI1E36477g]. MetaNetX MNXR190894.
- ATP + dCMP <-> ADP + dCDP in the cytoplasm. cytidylate kinase (dCMP) (EC 2.7.4.14, 2.7.4.13, 2.7.4.25), encoded by YALI1_F12969g [YALI1F12969g]. Rhea 25094, 25095; KEGG R01665; MetaNetX MNXR97053.
- UTP + TRX1 -> H2O + dUTP + TRX1-disulphide in the cytoplasm. ribonucleoside-triphosphate reductase (UTP) (EC 1.17.4.2), encoded by YALI1_F02309g [YALI1F02309g]. MetaNetX MNXR104080.
- CDP + TRX1 -> H2O + TRX1-disulphide + dCDP in the cytoplasm. ribonucleotide reductase (EC 1.17.4.1), encoded by YALI1_D04261g [YALI1D04261g] or YALI1_F39330g [YALI1F39330g] or YALI1_B05072g [YALI1B05072g]. MetaNetX MNXR173948.
- UDP + TRX1 -> H2O + TRX1-disulphide + dUDP in the cytoplasm. ribonucleotide reductase (EC 1.17.4.1), encoded by YALI1_F39330g [YALI1F39330g] or (YALI1_B05072g [YALI1B05072g] and YALI1_F02309g [YALI1F02309g]). MetaNetX MNXR173948.
- PRPP + uracil + 5 H+_p+1 -> UMP + diphosphate in the cytoplasm. uracil phosphoribosyltransferase (EC 2.4.2.9), encoded by YALI1_F38986g [YALI1F38986g]. Rhea 13017, 13018; KEGG R00966; MetaNetX MNXR198519.
- PRPP + uracil + 5 H+_p+1 -> UMP + diphosphate in the cytoplasm. UMP:diphosphate phospho-alpha-D-ribosyltransferase (EC 2.4.2.9), encoded by YALI1_E24479g [YALI1E24479g] or YALI1_F38986g [YALI1F38986g]. Rhea 13017, 13018; KEGG R00966; MetaNetX MNXR198519.
- ATP + dTMP <-> ADP + dTDP in the cytoplasm. dTMP kinase (EC 2.7.4.9), encoded by YALI1_C18590g [YALI1C18590g]. Rhea 13517, 13518; KEGG R02094; MetaNetX MNXR97804.
- ATP + dTDP <-> ADP + dTTP in the cytoplasm. nucleoside diphosphate kinase (EC 2.7.4.6), encoded by YALI1_F12874g [YALI1F12874g]. Rhea 27682, 27683; KEGG R02093; MetaNetX MNXR101937.
- cytidine + dTTP <-> CMP + dTDP in the cytoplasm. dTTP:cytidine 5'-phosphotransferase (EC 2.7.1.48), encoded by YALI1_E36477g [YALI1E36477g]. MetaNetX MNXR190948.
- H2O + dTDP -> phosphate + dTMP in the cytoplasm. dTDP phosphohydrolase (EC 3.6.1.5, 3.6.1.55, 3.6.1.6, 3.6.1.-), encoded by YALI1_C27061g [YALI1C27061g] or YALI1_A01198g [YALI1A01198g]. Rhea 64960, 64961; KEGG R02092; MetaNetX MNXR97807.
- H2O + dTMP -> phosphate + thymidine in the cytoplasm. 5'-nucleotidase (dTMP) (EC 3.1.3.5, 3.1.3.-, 3.1.3.31, 3.1.3.89, 3.1.3.35), encoded by YALI1_F34187g [YALI1F34187g]. Rhea 11080, 11081; KEGG R01569; MetaNetX MNXR102035.
- phosphate + thymidine <-> 2-deoxy-D-ribofuranose 1-phosphate + thymine in the cytoplasm. thymidine phosphorylase (EC 2.4.2.4, 2.4.2.1), encoded by YALI1_F37714g [YALI1F37714g]. Rhea 16037, 16038; KEGG R01570; MetaNetX MNXR197782.
- phosphate + 2'-deoxyuridine <-> uracil + 2-deoxy-D-ribofuranose 1-phosphate in the cytoplasm. deoxyuridine phosphorylase (EC 2.4.2.1), encoded by YALI1_F37714g [YALI1F37714g]. Rhea 22824, 22825; KEGG R02484; MetaNetX MNXR198302.
- H2O + dTTP -> phosphate + dTDP in the cytoplasm. dTTP nucleotidohydrolase (EC 3.6.1.5, 3.6.1.15, 3.6.1.39), encoded by YALI1_C27061g [YALI1C27061g] or YALI1_A01198g [YALI1A01198g]. Rhea 19013, 19014; KEGG R02095; MetaNetX MNXR102048.
- cytidine + dGTP <-> CMP + dGDP in the cytoplasm. dGTP:cytidine 5'-phosphotransferase (EC 2.7.1.48), encoded by YALI1_E36477g [YALI1E36477g]. MetaNetX MNXR190904.
- cytidine + dATP <-> CMP + dADP in the cytoplasm. dATP:cytidine 5'-phosphotransferase (EC 2.7.1.48), encoded by YALI1_E36477g [YALI1E36477g]. MetaNetX MNXR190882.
- cytidine + ITP <-> CMP + IDP in the cytoplasm. ITP:cytidine 5'-phosphotransferase (EC 2.7.1.48), encoded by YALI1_E36477g [YALI1E36477g]. MetaNetX MNXR189682.
- cytidine + GTP -> CMP + GDP in the cytoplasm. cytidine kinase (GTP) (EC 2.7.1.48), encoded by YALI1_E36477g [YALI1E36477g]. Rhea 28162, 28163; KEGG R00517; MetaNetX MNXR190862.
- ATP + cytidine <-> CMP + ADP in the cytoplasm. ATP:cytidine 5'-phosphotransferase (EC 2.7.1.48), encoded by YALI1_E36477g [YALI1E36477g]. Rhea 24674, 24675; KEGG R00513; MetaNetX MNXR190860.
- cytidine + UTP <-> UDP + CMP in the cytoplasm. UTP:cytidine 5'-phosphotransferase (EC 2.7.1.48), encoded by YALI1_E36477g [YALI1E36477g]. MetaNetX MNXR189000.
- L-aspartate + carbamoyl phosphate -> phosphate + N-carbamoyl-L-aspartate in the cytoplasm. pyrimidine-specific carbamoyl-phosphate synthase/aspartate carbamoyltransferase (channelled) (EC 2.1.3.2, 3.5.1.2, 6.3.4.16, 6.3.5.5), encoded by YALI1_C33005g [YALI1C33005g] or COBRAProtein182 [YALI1D09420g] or COBRAProtein183 [YALI1E11768g]. MetaNetX MNXR154789.
- H2O + (S)-dihydroorotate <-> N-carbamoyl-L-aspartate in the cytoplasm. dihydroorotase (EC 3.5.2.3), encoded by YALI1_F29987g [YALI1F29987g]. Rhea 24296, 24297; KEGG R01993; MetaNetX MNXR97428.
- H2O + cytosine -> ammonium + uracil in the cytoplasm. cytosine deaminase (EC 3.5.4.1), encoded by YALI1_F29751g [YALI1F29751g]. Rhea 20605, 20606; KEGG R00974; MetaNetX MNXR198310.
- fumarate + (S)-dihydroorotate -> orotate + succinate in the cytoplasm. dihydoorotic acid dehydrogenase (EC 1.3.98.1, 1.3.5.2), encoded by YALI1_D23995g [YALI1D23995g]. Rhea 30059, 30060; KEGG R01867; MetaNetX MNXR97425.
- UDP + H2O -> phosphate + UMP in the cytoplasm. nucleoside diphosphatase (EC 3.6.1.5), encoded by YALI1_C27061g [YALI1C27061g].
- UDP + ATP <-> ADP + UTP in the cytoplasm. nucleoside-diphosphate kinase (ATP:UDP) (EC 2.7.4.6), encoded by YALI1_F12874g [YALI1F12874g]. Rhea 25098, 25099; KEGG R00156; MetaNetX MNXR188501.
- H2O + L-glutamine + ATP + UTP -> phosphate + L-glutamate + ADP + CTP in the cytoplasm. CTP synthase (glutamine) (EC 6.3.4.2), encoded by YALI1_B07366g [YALI1B07366g]. Rhea 26426, 26427; KEGG R00573; MetaNetX MNXR190850.
- ATP + CDP <-> ADP + CTP in the cytoplasm. nucleoside diphosphate kinase (EC 2.7.4.6), encoded by YALI1_F12874g [YALI1F12874g]. Rhea 25237, 25238; KEGG R00570; MetaNetX MNXR188503.
- H2O + CTP -> phosphate + CDP in the cytoplasm. nucleoside triphosphatase (EC 3.6.1.5), encoded by YALI1_C27061g [YALI1C27061g]. MetaNetX MNXR137380.
- H2O + CDP -> phosphate + CMP in the cytoplasm. nucleoside diphosphatase (EC 3.6.1.5), encoded by YALI1_C27061g [YALI1C27061g].
- CMP + ATP <-> ADP + CDP in the cytoplasm. cytidylate kinase (CMP) (EC 2.7.4.14, 2.7.4.25), encoded by YALI1_F12969g [YALI1F12969g]. Rhea 11600, 11601; KEGG R00512; MetaNetX MNXR190870.
- ammonium + ATP + UTP -> phosphate + ADP + CTP in the cytoplasm. CTP synthase (NH3) (EC 6.3.4.2), encoded by YALI1_B07366g [YALI1B07366g]. Rhea 16597, 16598; KEGG R00571; MetaNetX MNXR190281.
- H2O + UTP -> UDP + phosphate in the cytoplasm. nucleoside triphosphatase (EC 3.6.1.5), encoded by YALI1_C27061g [YALI1C27061g]. MetaNetX MNXR137380.
- H2O + UTP -> UMP + diphosphate in the cytoplasm. Uridine triphosphate pyrophosphohydrolase (EC 3.6.1.19, 3.6.1.66), encoded by COBRAProtein966 [YALI1B29883g]. Rhea 29395, 29396; KEGG R00662; MetaNetX MNXR188547.
- H+_p+1 + NADPH + TRX1-disulphide -> NADP(+)_C21H28N7O17P3 + TRX1 in the mitochondria. thioredoxin reductase (NADPH) (EC 1.8.1.9, 1.8.1.7), encoded by (YALI1_E27791g [YALI1E27791g] and COBRAProtein640 [YALI1D35735g]) or (COBRAProtein374 [YALI1E21406g] and YALI1_F02309g [YALI1F02309g]). MetaNetX MNXR146526.
- H2O + dCMP -> phosphate + deoxycytidine in the cytoplasm. 5'-nucleotidase (dCMP) (EC 3.1.3.5, 3.1.3.-, 3.1.3.2, 3.1.3.89), encoded by YALI1_F34187g [YALI1F34187g]. Rhea 29363, 29364; KEGG R01664; MetaNetX MNXR102033.
- H2O + deoxycytidine -> ammonium + 2'-deoxyuridine in the cytoplasm. deoxycytidine deaminase (EC 3.5.4.5), encoded by YALI1_D21023g [YALI1D21023g]. Rhea 13433, 13434; KEGG R02485; MetaNetX MNXR97207.
- TRX1 [nucleus] + UDP [nucleus] -> H2O [cytoplasm] + TRX1-disulphide [nucleus] + dUDP [nucleus]. ribonucleotide reductase (EC 1.17.4.1), encoded by YALI1_F39330g [YALI1F39330g] or (YALI1_B05072g [YALI1B05072g] and YALI1_F02309g [YALI1F02309g]). MetaNetX MNXR173948.